Arginine and proline metabolism in Lactobacillus crispatus
Subsystem of Lactobacillus crispatus strain UMNLC10 (Tjmoutinho/Lactobacillus), a genome-scale metabolic model of Lactobacillus crispatus. It holds 12 reactions and 10 genes.
The model file names no subsystems; reactions are grouped by the subsystem or pathway that their identifiers have in BiGG, VMH, KEGG or MetaCyc, so a group may be only a fragment of its pathway.

1. Creatinine iminohydrolase, EC 3.5.4.1, 3.5.4.21
   H2O + H+ + Creatinine <=> NH3 + N-Methylhydantoin  (cytosol)
   Genes: 47770__SBML_DOTKSBML_DOT__peg_._489

2. 1-Pyrroline-4-hydroxy-2-carboxylate aminohydrolase (decyclizing), EC 3.5.4.22
   NH3 + 2,5-Dioxopentanoate => H2O + H+ + 1-Pyrroline-4-hydroxy-2-carboxylate  (cytosol)
   Genes: 47770__SBML_DOTKSBML_DOT__peg_._491

3. L-glutamate 5-semialdehyde dehydratase (spontaneous)
   L-Glutamate5-semialdehyde => H2O + H+ + 1-Pyrroline-5-carboxylate  (cytosol)

4. gamma-glutamyl-gamma aminobutyric acid dehydrogenase, EC 1.2.1.-
   H2O + NADP + gamma-glutamyl-gamma-butyraldehyde => NADPH + 2 H+ + gamma-Glutamyl-GABA  (cytosol)
   Genes: 47770__SBML_DOTKSBML_DOT__peg_._1795

5. L-Arginine iminohydrolase, EC 3.5.3.6
   H2O + L-Arginine => NH3 + Citrulline  (cytosol)
   Genes: 47770__SBML_DOTKSBML_DOT__peg_._1314 or 47770__SBML_DOTKSBML_DOT__peg_._1314

6. N2-Acetyl-L-ornithine amidohydrolase, EC 3.5.1.14, 3.5.1.16
   H2O + N-Acetylornithine <=> Acetate + Ornithine  (cytosol)
   Genes: 47770__SBML_DOTKSBML_DOT__peg_._594

7. L-ornithine carboxy-lyase (putrescine-forming), EC 4.1.1.17
   Ornithine + H+ => CO2 + Putrescine  (cytosol)
   Genes: 47770__SBML_DOTKSBML_DOT__peg_._1163 or 47770__SBML_DOTKSBML_DOT__peg_._1789

8. L-Arginine:4-aminobutanoate amidinotransferase, EC 2.1.4.1
   L-Arginine + GABA <=> Ornithine + 4-Guanidinobutanoate  (cytosol)
   Genes: 47770__SBML_DOTKSBML_DOT__peg_._1399

9. Carbamoyl-phosphate:L-ornithine carbamoyltransferase, EC 2.1.3.3
   Ornithine + Carbamoylphosphate => Phosphate + H+ + Citrulline  (cytosol)
   Genes: 47770__SBML_DOTKSBML_DOT__peg_._1311 or 47770__SBML_DOTKSBML_DOT__peg_._1313

10. 4-aminobutanal:NAD+ 1-oxidoreductase, EC 1.2.1.-, 1.2.1.19, 1.2.1.3
   H2O + NAD + 4-Aminobutanal => NADH + 2 H+ + GABA  (cytosol)
   Genes: 47770__SBML_DOTKSBML_DOT__peg_._1795

11. rxn05126, EC 1.2.1.-
   H2O + NAD + gamma-glutamyl-gamma-butyraldehyde => NADH + 2 H+ + gamma-Glutamyl-GABA  (cytosol)
   Genes: 47770__SBML_DOTKSBML_DOT__peg_._1795

12. N2-succinyl-L-arginine iminohydrolase (decarboxylating), EC 2.6.1.69, 3.5.3.23
   2 H2O + 2 H+ + N2-Succinyl-L-arginine => CO2 + 2 NH3 + N2-Succinyl-L-ornithine  (cytosol)
   Genes: 47770__SBML_DOTKSBML_DOT__peg_._1314